A KEGG organism pathway
Organism: Prochlorococcus sp. MIT 0801 (Prokaryotes > Bacteria > Cyanobacteriota > Prochlorococcus)
Derived from the reference map by orthology, which does not show that the pathway is active here.

## Reaction sequence 1 (genes listed for only part of it)
(1) Sulfur-carrier protein => Adenylyl-[sulfur-carrier protein]. Reaction R07459. No gene is listed for this step.
(2) Adenylyl-[sulfur-carrier protein] => Thiocarboxy-[sulfur-carrier protein]. Reaction R07461. No gene is listed for this step.
(3) New starting compound: Glycine => Iminoglycine. Glycine + Oxygen <=> Iminoglycine + Hydrogen peroxide (R07463, EC 1.4.3.19). Catalysed by glycine oxidase: EW15_0064.
(4) 1-Deoxy-D-xylulose 5-phosphate + Iminoglycine + Thiocarboxy-[sulfur-carrier protein] => 2-[(2R,5Z)-2-Carboxy-4-methylthiazol-5(2H)-ylidene]ethyl phosphate. 1-Deoxy-D-xylulose 5-phosphate + Iminoglycine + Thiocarboxy-[sulfur-carrier protein] <=> 2-[(2R,5Z)-2-Carboxy-4-methylthiazol-5(2H)-ylidene]ethyl phosphate + Sulfur-carrier protein + 2 H2O (R10247, EC 2.8.1.10). Catalysed by thiazole synthase: EW15_2218.
(5) 2-[(2R,5Z)-2-Carboxy-4-methylthiazol-5(2H)-ylidene]ethyl phosphate => 2-(2-Carboxy-4-methylthiazol-5-yl)ethyl phosphate. Reaction R09977. No gene is listed for this step.
(6) New starting compound: Aminoimidazole ribotide => 4-Amino-2-methyl-5-(phosphooxymethyl)pyrimidine. Aminoimidazole ribotide + S-Adenosyl-L-methionine <=> 4-Amino-2-methyl-5-(phosphooxymethyl)pyrimidine + 5'-Deoxyadenosine + L-Methionine + Formate + CO (R03472, EC 4.1.99.17). Catalysed by phosphomethylpyrimidine synthase: EW15_2134.
(7) 4-Amino-2-methyl-5-(phosphooxymethyl)pyrimidine => 4-Amino-5-hydroxymethyl-2-methylpyrimidine diphosphate. Reaction R04509. No gene is listed for this step.
(8) 4-Amino-5-hydroxymethyl-2-methylpyrimidine diphosphate + 2-(2-Carboxy-4-methylthiazol-5-yl)ethyl phosphate => Thiamin monophosphate. 4-Amino-5-hydroxymethyl-2-methylpyrimidine diphosphate + 2-(2-Carboxy-4-methylthiazol-5-yl)ethyl phosphate <=> Thiamin monophosphate + Diphosphate + CO2 (R10712, EC 2.5.1.3). Catalysed by thiamine-phosphate pyrophosphorylase: EW15_1751.
(9) Thiamin monophosphate => Thiamin diphosphate. ATP + Thiamin monophosphate <=> ADP + Thiamin diphosphate (R00617, EC 2.7.4.16). Catalysed by thiamine-monophosphate kinase: EW15_0025.

## Further reactions
Thiamin monophosphate => Thiamine. Thiamin monophosphate + H2O <=> Thiamine + Orthophosphate (R02135, EC 3.1.3.100). Catalysed by ribosome biogenesis GTPase / thiamine phosphate phosphatase: EW15_0020.
4-Amino-5-hydroxymethyl-2-methylpyrimidine diphosphate + 4-Methyl-5-(2-phosphooxyethyl)thiazole => Thiamin monophosphate. 4-Amino-5-hydroxymethyl-2-methylpyrimidine diphosphate + 4-Methyl-5-(2-phosphooxyethyl)thiazole <=> Diphosphate + Thiamin monophosphate (R03223, EC 2.5.1.3). Catalysed by thiamine-phosphate pyrophosphorylase: EW15_1751.
Thiamin diphosphate => Thiamin monophosphate. Thiamin diphosphate + H2O <=> Thiamin monophosphate + Orthophosphate (R00615, EC 3.6.1.-). Catalysed by ribosome biogenesis GTPase / thiamine phosphate phosphatase: EW15_0020.
Thiamin diphosphate => Thiamin triphosphate. Thiamin diphosphate + ADP <=> Thiamin triphosphate + AMP (R11319, EC 2.7.4.3). Catalysed by adenylate kinase: EW15_2058.
D-Glyceraldehyde 3-phosphate + Pyruvate => 1-Deoxy-D-xylulose 5-phosphate. Pyruvate + D-Glyceraldehyde 3-phosphate <=> 1-Deoxy-D-xylulose 5-phosphate + CO2 (R05636, EC 2.2.1.7). Catalysed by 1-deoxy-D-xylulose-5-phosphate synthase: EW15_0988.
[Enzyme]-cysteine + L-Cysteine => [Enzyme]-S-sulfanylcysteine. [Enzyme]-cysteine + L-Cysteine <=> [Enzyme]-S-sulfanylcysteine + L-Alanine (R07460, EC 2.8.1.7). Catalysed by cysteine desulfurase: EW15_0259, EW15_1012.

The pathway described above: Thiamine metabolism - Prochlorococcus sp. MIT 0801
KEGG pathway prm00730
Class: Metabolism > Metabolism of cofactors and vitamins
